Pyruvate metabolism in Clostridiales bacterium UBA738
Subsystem of 1950931.0 (lanl/friendlyNets), a genome-scale metabolic model of Clostridiales bacterium UBA738. It holds 6 reactions and 7 genes.
The model file names no subsystems; reactions are grouped by the subsystem or pathway that their identifiers have in BiGG, VMH, KEGG or MetaCyc, so a group may be only a fragment of its pathway.

- Phosphate + Oxaloacetate + H+ ⇌ H2O + CO2 + Phosphoenolpyruvate in the cytosol. phosphate:oxaloacetate carboxy-lyase (adding phosphate;phosphoenolpyruvate-forming) (EC 4.1.1.31), encoded by MCX7951678.1.
- Oxaloacetate + H+ → CO2 + Pyruvate in the cytosol. oxaloacetate carboxy-lyase (pyruvate-forming) (EC 1.1.1.38, 1.1.1.40, 4.1.1.112), encoded by MCX7951969.1.
- ATP + Phosphate + Pyruvate → PPi + AMP + Phosphoenolpyruvate + 2 H+ in the cytosol. ATP:pyruvate,phosphate phosphotransferase (EC 2.7.9.1), encoded by MCX7950932.1.
- H2O + Acetylphosphate → Phosphate + Acetate + H+ in the cytosol. Acetyl phosphate phosphohydrolase (EC 3.6.1.7), encoded by MCX7951973.1 or MCX7950771.1.
- NADP + L-Malate → NADPH + CO2 + Pyruvate in the cytosol. (S)-Malate:NADP+ oxidoreductase(oxaloacetate-decarboxylating) (EC 1.1.1.40), encoded by MCX7950408.1.
- Acetyl-CoA + Formate → CoA + Pyruvate in the cytosol. Acetyl-CoA:formate C-acetyltransferase (EC 2.3.1.54), encoded by MCX7950646.1.

Genes: MCX7951678.1, MCX7951969.1, MCX7950932.1, MCX7951973.1, MCX7950771.1, MCX7950408.1, MCX7950646.1